Linoleate metabolism in Homo sapiens
Subsystem of blankName (saracardoso/Metabolic_Models), a genome-scale metabolic model of Homo sapiens. It holds 29 reactions and 61 genes.

- linoleate + O2 -> 11-HpODE in the cytosol. MAR02439 (EC 1.13.11.45), no gene assigned. PMID 11686005. KEGG R05718; MetaNetX MNXR103889.
- linoleate + O2 -> 13(S)-HPODE in the cytosol. MAR02440 (EC 1.13.11.12, 1.13.11.33), encoded by ALOX15 or ALOX15B. KEGG R03626; MetaNetX MNXR101097. Closed in the default model.
- 13(S)-HPODE + H+ + NADPH -> 13(S)-HODE + H2O + NADP+ in the cytosol. MAR02441 (EC 1.11.1.9), encoded by GPX7 or PRDX6 or GPX8 or GPX4 or GPX2 or GPX6 or GPX3 or GPX5 or GPX1.
- 13(S)-HPODE + H2O <-> 4-hydroperoxy-2-nonenal + nonanoic acid in the cytosol. MAR02442, no gene assigned. PMID 11408659, 11686005. MetaNetX MNXR103890.
- 4-hydroperoxy-2-nonenal <-> 4-oxo-2-nonenal + H2O in the cytosol. MAR02453, no gene assigned. PMID 11408659, 11686005. MetaNetX MNXR103656.
- 1-hydroperoxy-8-carboxyoctyl-3,4-epoxynon-(2E)-enyl-ether <-> 4-oxo-2-nonenal + azelaic acid + 3 H+ in the cytosol. MAR02451, no gene assigned. PMID 11686005, 11408659. MetaNetX MNXR103893.
- 1-hydroperoxy-8-carboxyoctyl-3,4-epoxynon-(2E)-enyl-ether <-> 3,4-epoxynonanal + azelaic acid + H+ in the cytosol. MAR02452, no gene assigned. PMID 11686005, 11408659. MetaNetX MNXR103892.
- 3,4-epoxynonanal <-> 4-hydroxy-2-nonenal in the cytosol. MAR02454, no gene assigned. PMID 11686005, 11408659. MetaNetX MNXR103891.
- 13(S)-HPODE + ferricytochrome C + H+ <-> 13-oxy-radical-octadecadienoate + ferrocytochrome C + H2O in the cytosol. MAR02443, no gene assigned.
- 12,13-epoxylinoleic acid-radical <-> 13-oxy-radical-octadecadienoate in the cytosol. MAR02445, no gene assigned. PMID 11742529.
- 12,13-epoxy-9-alkoxy-(10E)-octadecenoate + ferricytochrome C + H2O <-> 12,13-epoxy-9-hydroperoxy-(10E)-octadecenoate + ferrocytochrome C + H+ in the cytosol. MAR02447, no gene assigned.
- 12,13-epoxy-9-hydroperoxy-(10E)-octadecenoate + monodehydroascorbate <-> 12,13-epoxylinoleic acid-radical + ascorbate + O2 in the cytosol. MAR02446, no gene assigned. PMID 11742529.
- H+ + linoleate + NADPH + O2 -> 9(10)-EpOME + H2O + NADP+ in the cytosol. MAR02455 (EC 1.14.14.1), encoded by CYP3A43 or CYP2D6 or CYP3A5 or CYP2C18 or CYP2E1 or CYP2J2 or CYP19A1 or CYP1B1 or CYP2C9 or CYP2C8 or CYP1A1 or CYP1A2 or CYP4B1 or CYP2U1 or CYP3A4 or CYP3A7 or CYP2C19 or CYP2S1 or CYP4F11 or CYP4Z1 or CYP4F12 or CYP4X1 or CYP4F8 or CYP2B6 or CYP2F1 or CYP2A13 or CYP2A7 or CYP2A6. KEGG R07055; MetaNetX MNXR110765. Closed in the default model.
- 9(10)-EpOME + H2O <-> 9,10-hydroxyoctadec-12(Z)-enoate in the cytosol. MAR02459 (EC 3.3.2.9, 3.3.2.10), encoded by EPHX2 or EPHX1. PMID 10933884. KEGG R07122; MetaNetX MNXR103854.
- 10-hydroxy-octadec-(12Z)-enoate-9-beta-D-glucuronide + H+ + UDP <-> 9,10-hydroxyoctadec-12(Z)-enoate + UDP-glucuronate in the cytosol. MAR02463 (EC 2.4.1.17), encoded by UGT2B10 or UGT2A3 or UGT2B28 or UGT3A1 or UGT2B4 or UGT1A6 or UGT3A2 or UGT2B7 or UGT2A1 or UGT2B15 or UGT2B17 or UGT2B11 or UGT1A5 or UGT1A9 or UGT1A1 or UGT1A8 or UGT1A10 or UGT1A3 or UGT1A7 or UGT1A4. PMID 10933884.
- 12,13-hydroxyoctadec-9(z)-enoate + UDP-glucuronate <-> 12-hydroxy-13-O-D-glucuronoside-octadec-(9Z)-enoate + H+ + UDP in the cytosol. MAR02467 (EC 2.4.1.17), encoded by UGT2B10 or UGT2A3 or UGT2B28 or UGT3A1 or UGT2B4 or UGT1A6 or UGT3A2 or UGT2B7 or UGT2A1 or UGT2B15 or UGT2B17 or UGT2B11 or UGT1A5 or UGT1A9 or UGT1A1 or UGT1A8 or UGT1A10 or UGT1A3 or UGT1A7 or UGT1A4. PMID 10933884.
- 12,13-hydroxyoctadec-9(z)-enoate + UDP-glucuronate <-> 12-O-D-glucuronoside-13-hydroxyoctadec-(9Z)-enoate + H+ + UDP in the cytosol. MAR02469 (EC 2.4.1.17), encoded by UGT2B10 or UGT2A3 or UGT2B28 or UGT3A1 or UGT2B4 or UGT1A6 or UGT3A2 or UGT2B7 or UGT2A1 or UGT2B15 or UGT2B17 or UGT2B11 or UGT1A5 or UGT1A9 or UGT1A1 or UGT1A8 or UGT1A10 or UGT1A3 or UGT1A7 or UGT1A4. PMID 10933884.
- H+ + linoleate + NADPH + O2 -> 9(10)-EpOME + H2O + NADP+ in the endoplasmic reticulum. MAR02456 (EC 1.14.14.1), encoded by CYP3A43 or CYP2D6 or CYP3A5 or CYP2C18 or CYP2E1 or CYP2J2 or CYP19A1 or CYP1B1 or CYP2C9 or CYP2C8 or CYP1A1 or CYP1A2 or CYP4B1 or CYP2U1 or CYP3A4 or CYP3A7 or CYP2C19 or CYP2S1 or CYP4F11 or CYP4Z1 or CYP4F12 or CYP4X1 or CYP4F8 or CYP2B6 or CYP2F1 or CYP2A13 or CYP2A7 or CYP2A6. KEGG R07055; MetaNetX MNXR110765.
- 9(10)-EpOME + H2O <-> 9,10-hydroxyoctadec-12(Z)-enoate in the endoplasmic reticulum. MAR02460 (EC 3.3.2.9, 3.3.2.10), encoded by EPHX2 or EPHX1. PMID 10933884. KEGG R07122; MetaNetX MNXR103854.
- 9,10-hydroxyoctadec-12(Z)-enoate + UDP-glucuronate -> 10-hydroxy-octadec-(12Z)-enoate-9-beta-D-glucuronide + H+ + UDP in the endoplasmic reticulum. MAR02464 (EC 2.4.1.17), encoded by UGT2B10 or UGT2A3 or UGT2B28 or UGT3A1 or UGT2B4 or UGT1A6 or UGT3A2 or UGT2B7 or UGT2A1 or UGT2B15 or UGT2B17 or UGT2B11 or UGT1A5 or UGT1A9 or UGT1A1 or UGT1A8 or UGT1A10 or UGT1A3 or UGT1A7 or UGT1A4. PMID 10933884. MetaNetX MNXR103859.
- H+ + linoleate + NADPH + O2 -> 12(13)-EpOME + H2O + NADP+ in the cytosol. MAR02457 (EC 1.14.14.1), encoded by CYP3A43 or CYP2D6 or CYP3A5 or CYP2C18 or CYP2E1 or CYP2J2 or CYP19A1 or CYP1B1 or CYP2C9 or CYP2C8 or CYP1A1 or CYP1A2 or CYP4B1 or CYP2U1 or CYP3A4 or CYP3A7 or CYP2C19 or CYP2S1 or CYP4F11 or CYP4Z1 or CYP4F12 or CYP4X1 or CYP4F8 or CYP2B6 or CYP2F1 or CYP2A13 or CYP2A7 or CYP2A6. KEGG R07056; MetaNetX MNXR110766. Closed in the default model.
- 12(13)-EpOME + H2O <-> 12,13-hydroxyoctadec-9(z)-enoate in the cytosol. MAR02465 (EC 3.3.2.9, 3.3.2.10), encoded by EPHX2 or EPHX1. PMID 10933884. MetaNetX MNXR103853.
- H+ + linoleate + NADPH + O2 -> 12(13)-EpOME + H2O + NADP+ in the endoplasmic reticulum. MAR02458 (EC 1.14.14.1), encoded by CYP3A43 or CYP2D6 or CYP3A5 or CYP2C18 or CYP2E1 or CYP2J2 or CYP19A1 or CYP1B1 or CYP2C9 or CYP2C8 or CYP1A1 or CYP1A2 or CYP4B1 or CYP2U1 or CYP3A4 or CYP3A7 or CYP2C19 or CYP2S1 or CYP4F11 or CYP4Z1 or CYP4F12 or CYP4X1 or CYP4F8 or CYP2B6 or CYP2F1 or CYP2A13 or CYP2A7 or CYP2A6. KEGG R07056; MetaNetX MNXR110766.
- 12(13)-EpOME + H2O <-> 12,13-hydroxyoctadec-9(z)-enoate in the endoplasmic reticulum. MAR02466 (EC 3.3.2.9, 3.3.2.10), encoded by EPHX2 or EPHX1. PMID 10933884. MetaNetX MNXR103853.
- 12,13-hydroxyoctadec-9(z)-enoate + UDP-glucuronate -> 12-hydroxy-13-O-D-glucuronoside-octadec-(9Z)-enoate + H+ + UDP in the endoplasmic reticulum. MAR02468 (EC 2.4.1.17), encoded by UGT2B10 or UGT2A3 or UGT2B28 or UGT3A1 or UGT2B4 or UGT1A6 or UGT3A2 or UGT2B7 or UGT2A1 or UGT2B15 or UGT2B17 or UGT2B11 or UGT1A5 or UGT1A9 or UGT1A1 or UGT1A8 or UGT1A10 or UGT1A3 or UGT1A7 or UGT1A4. PMID 10933884. MetaNetX MNXR103855.
- 12,13-hydroxyoctadec-9(z)-enoate + UDP-glucuronate -> 12-O-D-glucuronoside-13-hydroxyoctadec-(9Z)-enoate + H+ + UDP in the endoplasmic reticulum. MAR02470 (EC 2.4.1.17), encoded by UGT2B10 or UGT2A3 or UGT2B28 or UGT3A1 or UGT2B4 or UGT1A6 or UGT3A2 or UGT2B7 or UGT2A1 or UGT2B15 or UGT2B17 or UGT2B11 or UGT1A5 or UGT1A9 or UGT1A1 or UGT1A8 or UGT1A10 or UGT1A3 or UGT1A7 or UGT1A4. PMID 10933884. MetaNetX MNXR103858.
- 12,13-epoxy-9-alkoxy-(10E)-octadecenoate + H2O -> 9,10-12,13-diepoxy-octadecanoate + hydroxide in the cytosol. MAR02449, no gene assigned. PMID 11686005, 11408659.
- 9,10-12,13-diepoxy-octadecanoate + O2 -> 1-hydroperoxy-8-carboxyoctyl-3,4-epoxynon-(2E)-enyl-ether in the cytosol. MAR02450, no gene assigned. PMID 11686005, 11408659.
- 9,10-12,13-diepoxy-octadecanoate -> 12,13-epoxy-9-alkoxy-(10E)-octadecenoate + H+ in the cytosol. RE3410C (EC 4.2.1.17), no gene assigned. PMID 11408659, 11686005. Closed in the default model.

Genes: ALOX15, ALOX15B, GPX7, PRDX6, GPX8, GPX4, GPX2, GPX6, GPX3, GPX5, GPX1, CYP3A43, CYP2D6, CYP3A5, CYP2C18, CYP2E1, CYP2J2, CYP19A1, CYP1B1, CYP2C9, CYP2C8, CYP1A1, CYP1A2, CYP4B1, CYP2U1, CYP3A4, CYP3A7, CYP2C19, CYP2S1, CYP4F11, CYP4Z1, CYP4F12, CYP4X1, CYP4F8, CYP2B6, CYP2F1, CYP2A13, CYP2A7, CYP2A6, EPHX2, EPHX1, UGT2B10, UGT2A3, UGT2B28, UGT3A1, UGT2B4, UGT1A6, UGT3A2, UGT2B7, UGT2A1, UGT2B15, UGT2B17, UGT2B11, UGT1A5, UGT1A9, UGT1A1, UGT1A8, UGT1A10, UGT1A3, UGT1A7, UGT1A4